The Consensus Genome-Scale Metabolic Model of Yeast (hongzhonglu/digital_cell_course): Tryptophan metabolism
Organism: Saccharomyces cerevisiae S288C
11 reactions and 11 genes.

- H2O + indol-3-ylacetaldehyde + NAD -> 2 H+ + indole-3-acetate + NADH in the mitochondrion. aldehyde dehydrogenase (indole-3-acetaldehyde, NAD) (EC 1.2.1.5), encoded by ALD4.
- H2O + indol-3-ylacetaldehyde + NADP(+) -> 2 H+ + indole-3-acetate + NADPH in the mitochondrion. aldehyde dehydrogenase (indole-3-acetaldehyde, NADP) (EC 1.2.1.5), encoded by ALD5 or ALD4. PMID 9675847.
- H+ + indole-3-pyruvate -> CO2 + indol-3-ylacetaldehyde in the cytoplasm. indole-3-pyruvate decarboxylase (EC 4.1.1.-, 4.1.1.1, 4.1.1.43, 4.1.1.74), encoded by PDC6 or PDC1 or PDC5. PMID 12902239.
- H2O + indol-3-ylacetaldehyde + NADP(+) -> 2 H+ + indole-3-acetate + NADPH in the cytoplasm. aldehyde dehydrogenase (indole-3-acetaldehyde, NADP) (EC 1.2.1.4), encoded by ALD6.
- L-tryptophan + oxygen -> N-formyl-L-kynurenine in the cytoplasm. L-tryptophan:oxygen 2,3-oxidoreductase (decyclizing) (EC 1.13.11.52), encoded by BNA2. PMID 12062417.
- H2O + N-formyl-L-kynurenine -> formate + H+ + L-kynurenine in the cytoplasm. N-formyl-L-kynurenine amidohydrolase (EC 3.5.1.9), encoded by BNA7. PMID 18205391.
- H+ + L-kynurenine + NADPH + oxygen -> 3-hydroxy-L-kynurenine + H2O + NADP(+) in the cytoplasm. kynurenine 3-monooxygenase (EC 1.14.13.9), encoded by BNA4. PMID 12062417.
- 3-hydroxy-L-kynurenine + H2O -> 3-hydroxyanthranilate + H+ + L-alanine in the cytoplasm. 3-hydroxy-L-kynurenine hydrolase (EC 3.7.1.3), encoded by BNA5. model.S(601,40) curated (PR #222)
- 3-hydroxyanthranilate + oxygen -> 2-amino-3-carboxymuconate-6-semialdehyde in the cytoplasm. 3-hydroxyanthranilate 3,4-dioxygenase (EC 1.13.11.6), encoded by BNA1. PMID 9539135. KEGG ID curated (PR #220) | model.S(601,42) curated (PR #222)
- 2-amino-3-carboxymuconate-6-semialdehyde -> H+ + H2O + quinolinate in the cytoplasm. spontaneous 2-amino-3-carboxymuconate-6-semialdehyde to quinolinate, no gene assigned. PMID 18205391. model.S(601,849) curated (PR #222)
- 2 H+ + NADPH + kynurenic acid -> H2O + NADP(+) + quinaldic acid in the cytoplasm. spontaneous kynurenic acid to quinaldic acid, no gene assigned. PMID 18205391. MetaNetX ID curated (PR #220) | KEGG ID curated (PR #220) | model.S(951,848) curated (PR #222) | model.S(955,848) curated (PR #222) | model.S(610,848) curated (PR #222) | model.S(601,848) curated (PR #222)